pentose phosphate pathway (non-oxidative branch) II in an organism or community that the file does not name
Subsystem of MGYG000309618.gff (ParkinsonLab/ChickenGIT_modeling), a genome-scale metabolic model of an organism or community that the file does not name. It holds 13 reactions and 2 genes.

- D-fructose-1,6-bisphosphate <-> Glyceraldehyde3-phosphate + Glycerone-phosphate in the cytosol. D-fructose-1,6-bisphosphate D-glyceraldehyde-3-phosphate-lyase (glycerone-phosphate-forming) (EC 4.1.2.13, 4.1.2.7), encoded by MGYG000309618_4_69425_68541.
- Sedoheptulose 1,7-bisphosphate <-> Glycerone-phosphate + D-Erythrose4-phosphate in the cytosol. Sedoheptulose 1,7-bisphosphate D-glyceraldehyde-3-phosphate-lyase (EC 4.1.2.13, 4.1.2.7), encoded by MGYG000309618_4_69425_68541.
- D-fructose-1-phosphate <-> Glycerone-phosphate + D-Glyceraldehyde in the cytosol. D-Fructose 1-phosphate D-glyceraldehyde-3-phosphate-lyase (EC 4.1.2.13, 4.1.2.7), encoded by MGYG000309618_4_69425_68541.
- 1,6-di-O-phosphonato-beta-D-fructofuranose <-> Glyceraldehyde3-phosphate + Glycerone-phosphate in the cytosol. beta-D-fructose-1,6-bisphosphate D-glyceraldehyde-3-phosphate-lyase (glycerone-phosphate-forming) (EC 4.1.2.13, 4.1.2.7), encoded by MGYG000309618_4_69425_68541.
- D-fructose-6-phosphate + Glyceraldehyde3-phosphate <-> D-Xylulose5-phosphate + D-Erythrose4-phosphate in the cytosol. D-Fructose 6-phosphate:D-glyceraldehyde-3-phosphate glycolaldehyde transferase (EC 2.2.1.1), encoded by MGYG000309618_14_9496_7565.
- Glyceraldehyde3-phosphate + Sedoheptulose7-phosphate <-> D-Xylulose5-phosphate + ribose-5-phosphate in the cytosol. Sedoheptulose-7-phosphate:D-glyceraldehyde-3-phosphate glycolaldehyde transferase (EC 2.2.1.1), encoded by MGYG000309618_14_9496_7565.
- ribose-5-phosphate + Aminofructose 6-phosphate <-> Sedoheptulose7-phosphate + Iminoerythrose 4-phosphate in the cytosol. sedoheptulose-7-phosphate:D-glyceraldehyde-3-phosphate glycolaldehydetransferase (EC 2.2.1.1), encoded by MGYG000309618_14_9496_7565.
- Sedoheptulose7-phosphate + TPP <-> ribose-5-phosphate + 2-(1,2-Dihydroxyethyl)-TPP in the cytosol. D-Sedoheptulose-7-phosphate:thiamin diphosphate glycolaldehydetransferase (EC 2.2.1.1), encoded by MGYG000309618_14_9496_7565.
- D-Xylulose5-phosphate + TPP <-> Glyceraldehyde3-phosphate + 2-(1,2-Dihydroxyethyl)-TPP in the cytosol. D-xylulose-5-phosphate:thiamin diphosphate glycolaldehydetransferase (EC 2.2.1.1), encoded by MGYG000309618_14_9496_7565.
- Glyceraldehyde3-phosphate + Sedoheptulose7-phosphate <-> D-Xylulose5-phosphate + alpha-D-Ribose 5-phosphate in the cytosol. Sedoheptulose-7-phosphate:D-glyceraldehyde-3-phosphate glycolaldehyde transferase (EC 2.2.1.1), encoded by MGYG000309618_14_9496_7565.
- Glyceraldehyde3-phosphate + 6-O-phosphonato-beta-D-fructofuranose <-> D-Xylulose5-phosphate + D-Erythrose4-phosphate in the cytosol. beta-D-Fructose 6-phosphate:D-glyceraldehyde-3-phosphate glycolaldehyde transferase (EC 2.2.1.1), encoded by MGYG000309618_14_9496_7565.
- Aminofructose 6-phosphate + alpha-D-Ribose 5-phosphate <-> Sedoheptulose7-phosphate + Iminoerythrose 4-phosphate in the cytosol. sedoheptulose-7-phosphate:D-glyceraldehyde-3-phosphate glycolaldehydetransferase (EC 2.2.1.1), encoded by MGYG000309618_14_9496_7565.
- Sedoheptulose7-phosphate + TPP <-> 2-(1,2-Dihydroxyethyl)-TPP + alpha-D-Ribose 5-phosphate in the cytosol. D-Sedoheptulose-7-phosphate:thiamin diphosphate glycolaldehydetransferase (EC 2.2.1.1), encoded by MGYG000309618_14_9496_7565.

Genes: MGYG000309618_14_9496_7565, MGYG000309618_4_69425_68541